One subsystem of 698955.3 (emmamglass/Gardnerella_Pangenome), a genome-scale metabolic model of Gardnerella vaginalis 55152: 3 reactions and 1 gene.
The model file names no subsystems; reactions are grouped by the subsystem or pathway that their identifiers have in BiGG, VMH, KEGG or MetaCyc, so a group may be only a fragment of its pathway.
Gene identifiers with a prefix, such as gvg:HMPREF0421_20796, appear to be sequence matches in KEGG and can belong to other species.

1. 1D-myo-Inositol 1-phosphate phosphohydrolase, EC 3.1.3.25
   Inositol 1-phosphate + H2O -> L-Inositol + Phosphate  (cytosol)
   Genes: gvg:HMPREF0421_20796

2. CDPdiacylglycerol:myo-inositol 3-phosphatidyltransferase, EC 2.7.8.11
   L-Inositol + CDP-diacylglycerol <-> 1-Phosphatidyl-myo-inositol + CMP + H+  (cytosol)

3. 1D-myo-Inositol 4-phosphate phosphohydrolase, EC 3.1.3.25
   Inositol 4-phosphate + H2O -> Phosphate + L-Inositol  (cytosol)
   Genes: gvg:HMPREF0421_20796

Subsystem: Inositol phosphate metabolism